# Sulfur metabolism - Streptococcus equi subsp. zooepidemicus MGCS10565
KEGG pathway sez00920
Organism: Streptococcus equi subsp. zooepidemicus MGCS10565 (Prokaryotes > Bacteria > Bacilli > Streptococcus)
Genes are placed on KEGG's reference pathway by orthology. The organism may not use every step.
Class: Metabolism > Energy metabolism

Sulfur is an essential element for life and the metabolism of organic sulfur compounds plays an important role in the global sulfur cycle. Sulfur occurs in various oxidation states ranging from +6 in sulfate to -2 in sulfide (H2S). Sulfate reduction can occur in both an energy consuming assimilatory pathway and an energy producing dissimilatory pathway. The assimilatory pathway, which is found in a wide range of organisms, produces reduced sulfur compounds for the biosynthesis of S-containing amino acids and does not lead to direct excretion of sulfide. In the dissimilatory pathway, which is restricted to obligatory anaerobic bacterial and archaeal lineages, sulfate (or sulfur) is the terminal electron acceptor of the respiratory chain producing large quantities of inorganic sulfide. Both pathways start from the activation of sulfate by reaction with ATP to form adenylyl sulfate (APS). In the assimilatory pathway APS is converted to 3'-phosphoadenylyl sulfate (PAPS) and then reduced to sulfite, and sulfite is further reduced to sulfide by the assimilatory sulfite reductase. In the dissimilatory pathway APS is directly reduced to sulfite, and sulfite is further reduced to sulfide by the dissimilatory sulfite reductase. The capacity for oxidation of sulfur is quite widespread among bacteria and archaea, comprising phototrophs and chemolithoautotrophs. The SOX (sulfur-oxidation) system is a well-known sulfur oxidation pathway and is found in both photosynthetic and non-photosynthetic sulfur-oxidizing bacteria. Green sulfur bacteria and purple sulfur bacteria carry out anoxygenic photosynthesis with reduced sulfur compounds such as sulfide and elemental sulfur, as well as thiosulfate (in some species with the SOX system), as the electron donor for photoautotrophic growth. In some chemolithoautotrophic sulfur oxidizers (such as Thiobacillus denitrificans), it has been suggested that dissimilatory sulfur reduction enzymes operate in the reverse direction, forming a sulfur oxidation pathway from sulfite to APS and then to sulfate.

## Cysteine biosynthesis, serine => cysteine (module M00021, complete in this genome)
1. L-Serine => O-Acetyl-L-serine. L-Serine + Acetyl-CoA <=> O-Acetyl-L-serine + CoA (R00586, EC 2.3.1.30). Catalysed by serine O-acetyltransferase: cysE (Sez_1755).
2. O-Acetyl-L-serine + Hydrogen sulfide => L-Cysteine. O-Acetyl-L-serine + Hydrogen sulfide <=> L-Cysteine + Acetate (R00897, EC 2.5.1.47). Catalysed by cysteine synthase: cysK (Sez_1549).

## Further reactions
* 3'-Phosphoadenylyl sulfate => Adenylyl sulfate. 3'-Phosphoadenylyl sulfate + H2O <=> Adenylyl sulfate + Orthophosphate (R00508, EC 3.1.3.7). Catalysed by bifunctional oligoribonuclease and PAP phosphatase NrnA: Sez_0747.

## Modules complete in this genome
* Cysteine biosynthesis, serine => cysteine (M00021)
